Glyoxylate and dicarboxylate metabolism - Afipia carboxidovorans OM5 (Goettingen)
KEGG pathway ocg00630
Organism: Afipia carboxidovorans OM5 (Goettingen) (Prokaryotes > Bacteria > Alphaproteobacteria > Afipia)
Derived from the reference map by orthology, which does not show that the pathway is active here.
Class: Metabolism > Carbohydrate metabolism

Glyoxylate cycle (module M00012, complete in this genome)
(1) Acetyl-CoA + Oxaloacetate <=> Citrate. Citrate + CoA <=> Acetyl-CoA + H2O + Oxaloacetate (R00351, EC 2.3.3.1, 2.3.3.5). Catalysed by citrate synthase: gltA (OCA5_c20530); 2-methylcitrate synthase: prpC (OCA5_c10230).
(2) Citrate <=> cis-Aconitate. Citrate <=> cis-Aconitate + H2O (R01325, EC 4.2.1.3). Catalysed by aconitate hydratase A / 2-methylisocitrate dehydratase: acnA (OCA5_c33730).
(3) cis-Aconitate <=> Isocitrate. Isocitrate <=> cis-Aconitate + H2O (R01900, EC 4.2.1.3). Catalysed by aconitate hydratase A / 2-methylisocitrate dehydratase: acnA.
(4) Isocitrate => Glyoxylate. Isocitrate <=> Succinate + Glyoxylate (R00479, EC 4.1.3.1). Catalysed by isocitrate/methylisocitrate lyase: aceA (OCA5_c10710).
(5) Acetyl-CoA + Glyoxylate <=> (S)-Malate. (S)-Malate + CoA <=> Acetyl-CoA + H2O + Glyoxylate (R00472, EC 2.3.3.9). Catalysed by malate synthase: glcB (OCA5_c07290).
(6) (S)-Malate <=> Oxaloacetate. (S)-Malate + NAD+ <=> Oxaloacetate + NADH + H+ (R00342, EC 1.1.1.37). Catalysed by malate dehydrogenase: mdh (OCA5_c33630).

Photorespiration (module M00532, partly present)
(1) D-Ribulose 1,5-bisphosphate => 2-Phosphoglycolate + 3-Phospho-D-glycerate. D-Ribulose 1,5-bisphosphate + Oxygen <=> 3-Phospho-D-glycerate + 2-Phosphoglycolate (R03140, EC 4.1.1.39). Catalysed by ribulose-bisphosphate carboxylase large chain: cbbL (OCA5_pHCG300470); ribulose-bisphosphate carboxylase small chain: cbbS (OCA5_pHCG300480).
(2) 2-Phosphoglycolate => Glycolate. 2-Phosphoglycolate + H2O <=> Glycolate + Orthophosphate (R01334, EC 3.1.3.18). Catalysed by phosphoglycolate phosphatase: gph (OCA5_c15300), gph (OCA5_pHCG300510).
(3) Glycolate + Oxygen <=> Glyoxylate + Hydrogen peroxide (R00475, EC 1.1.3.15). Catalysed by glycolate dehydrogenase FAD-linked subunit: glcD1 (OCA5_c08330); glycolate dehydrogenase FAD-binding subunit: glcE (OCA5_c08340); glycolate dehydrogenase iron-sulfur subunit: glcF (OCA5_c08350).
(4) Hydrogen peroxide => Oxygen. 2 Hydrogen peroxide <=> Oxygen + 2 H2O (R00009, EC 1.11.1.6). Catalysed by catalase: katA (OCA5_c00340).
(5) From the product of step 3: Glyoxylate + L-Glutamate => 2-Oxoglutarate + Glycine. Glycine + 2-Oxoglutarate <=> Glyoxylate + L-Glutamate (R00372, EC 2.6.1.44). Catalysed by alanine-glyoxylate transaminase / serine-glyoxylate transaminase / serine-pyruvate transaminase: sgaA1 (OCA5_c13760), sgaA2 (OCA5_c13780).
* Alternative to step 5: Glyoxylate => Glycine. L-Alanine + Glyoxylate <=> Pyruvate + Glycine (R00369, EC 2.6.1.44). Catalysed by alanine-glyoxylate transaminase / serine-glyoxylate transaminase / serine-pyruvate transaminase: sgaA1, sgaA2.
(6) Glycine => L-Serine. 5,10-Methylenetetrahydrofolate + Glycine + H2O <=> Tetrahydrofolate + L-Serine (R00945, EC 2.1.2.1). Catalysed by glycine hydroxymethyltransferase: glyA (OCA5_c21580).
(7) L-Serine + Glyoxylate <=> Hydroxypyruvate + Glycine (R00588, EC 2.6.1.45). Catalysed by alanine-glyoxylate transaminase / serine-glyoxylate transaminase / serine-pyruvate transaminase: sgaA1, sgaA2.
(8) Hydroxypyruvate => D-Glycerate. D-Glycerate + NAD+ <=> Hydroxypyruvate + NADH + H+ (R01388, EC 1.1.1.26). Catalysed by glyoxylate reductase: gyaR1 (OCA5_c00400).
(9) D-Glycerate => 3-Phospho-D-glycerate. Reaction R01514. No gene is listed for this step.
(10) From the product of step 7: Glycine => Ammonia. Glycine + Tetrahydrofolate + NAD+ <=> 5,10-Methylenetetrahydrofolate + Ammonia + CO2 + NADH + H+ (R01221, EC 1.4.1.27). Catalysed by glycine cleavage system P protein (glycine dehydrogenase): gcvP (OCA5_c25510); dihydrolipoyl dehydrogenase: lpd1 (OCA5_c17520), lpd2 (OCA5_c33590); glycine cleavage system T protein (aminomethyltransferase): gcvT (OCA5_c25490); glycine cleavage system H protein: gcvH (OCA5_c25500).

Further reactions
* Acetyl-CoA => Acetoacetyl-CoA. 2 Acetyl-CoA <=> CoA + Acetoacetyl-CoA (R00238, EC 2.3.1.9). Catalysed by acetyl-CoA C-acetyltransferase: phbA (OCA5_c04030), fadA2 (OCA5_c27460), OCA5_c29670.
* Acetoacetyl-CoA => (R)-3-Hydroxybutanoyl-CoA. (R)-3-Hydroxybutanoyl-CoA + NADP+ <=> Acetoacetyl-CoA + NADPH + H+ (R01977, EC 1.1.1.36). Catalysed by acetoacetyl-CoA reductase: phbB1 (OCA5_c04040), phbB2 (OCA5_c30870).
* (2S)-Ethylmalonyl-CoA <=> (2R)-Ethylmalonyl-CoA (R09979, EC 5.1.99.1). Catalysed by methylmalonyl-CoA/ethylmalonyl-CoA epimerase: OCA5_c20820.
* (S)-Methylmalonyl-CoA => (R)-Methylmalonyl-CoA. (R)-Methylmalonyl-CoA <=> (S)-Methylmalonyl-CoA (R02765, EC 5.1.99.1). Catalysed by methylmalonyl-CoA/ethylmalonyl-CoA epimerase: OCA5_c20820.
* Glyoxylate => 2-Hydroxy-3-oxopropanoate. 2 Glyoxylate <=> 2-Hydroxy-3-oxopropanoate + CO2 (R00013, EC 4.1.1.47). Catalysed by tartronate-semialdehyde synthase: gcl (OCA5_c14990).
* Formate <=> CO2. Formate + NAD+ <=> H+ + CO2 + NADH (R00519, EC 1.17.1.9). Catalysed by formate dehydrogenase major subunit: fdhA1 (OCA5_c13060), fdhA2 (OCA5_c13660), fdoG (OCA5_c28100); formate dehydrogenase iron-sulfur subunit: fdhB (OCA5_c13070), fdoH (OCA5_c28090); formate dehydrogenase subunit gamma: OCA5_c28080; formate dehydrogenase beta subunit: nuoF1 (OCA5_c13650).
* Oxalyl-CoA => Formyl-CoA. Oxalyl-CoA <=> Formyl-CoA + CO2 (R01908, EC 4.1.1.8). Catalysed by oxalyl-CoA decarboxylase: oxc (OCA5_c15100).
* Formyl-CoA => Oxalyl-CoA + Formate. Formyl-CoA + Oxalate <=> Formate + Oxalyl-CoA (R07290, EC 2.8.3.16). Catalysed by formyl-CoA transferase: frc (OCA5_c15110).
* Glycolate => Glyoxylate. Glycolate + Acceptor <=> Glyoxylate + Reduced acceptor (R00476, EC 1.1.99.14). Catalysed by glycolate dehydrogenase FAD-linked subunit: glcD1; glycolate dehydrogenase FAD-binding subunit: glcE; glycolate dehydrogenase iron-sulfur subunit: glcF.
* Glycolate <=> Glyoxylate. Glycolate + NAD+ <=> Glyoxylate + NADH + H+ (R00717, EC 1.1.1.26). Catalysed by glyoxylate reductase: gyaR1.
* L-Glutamate => L-Glutamine. ATP + L-Glutamate + Ammonia <=> ADP + Orthophosphate + L-Glutamine (R00253, EC 6.3.1.2). Catalysed by glutamine synthetase: glnA (OCA5_c21170).
* Hydroxypyruvate <=> 2-Hydroxy-3-oxopropanoate (R01394, EC 5.3.1.22). Catalysed by hydroxypyruvate isomerase: OCA5_c15000.
* D-Glycerate <=> 2-Hydroxy-3-oxopropanoate. D-Glycerate + NAD+ <=> 2-Hydroxy-3-oxopropanoate + NADH + H+ (R01745, EC 1.1.1.60). Catalysed by 2-hydroxy-3-oxopropionate reductase: glxR (OCA5_c15010).
* D-Glycerate <=> 2-Hydroxy-3-oxopropanoate. D-Glycerate + NADP+ <=> 2-Hydroxy-3-oxopropanoate + NADPH + H+ (R01747, EC 1.1.1.60). Catalysed by 2-hydroxy-3-oxopropionate reductase: glxR.
* D-Glycerate => 2-Phospho-D-glycerate. D-Glycerate + ATP <=> 2-Phospho-D-glycerate + ADP (R08572, EC 2.7.1.165). Catalysed by glycerate 2-kinase: ttuD (OCA5_c06890).
* Acetate => Acetyl-CoA. ATP + Acetate + CoA <=> AMP + Diphosphate + Acetyl-CoA (R00235, EC 6.2.1.1). Catalysed by acetyl-CoA synthetase: acsA (OCA5_c01950).
* N-Formylderivatives => Formate. Formamide + H2O <=> Formate + Ammonia (R00524, EC 3.5.1.49). Catalysed by formamidase: fmdA (OCA5_c10110).
* N-Formylderivatives => Formate. 10-Formyltetrahydrofolate + H2O <=> Formate + Tetrahydrofolate (R00944, EC 3.5.1.10). Catalysed by formyltetrahydrofolate deformylase: purU (OCA5_c26590).
* meso-Tartaric acid <=> 2-Hydroxy-3-oxosuccinate. meso-Tartaric acid + NAD+ <=> 2-Hydroxy-3-oxosuccinate + NADH + H+ (R02545, EC 1.1.1.93). Catalysed by tartrate dehydrogenase/decarboxylase / D-malate dehydrogenase: ttuC1 (OCA5_c01530), ttuC2 (OCA5_c21000).
* (R,R)-Tartaric acid <=> 2-Hydroxy-3-oxosuccinate. (R,R)-Tartaric acid + NAD+ <=> 2-Hydroxy-3-oxosuccinate + NADH + H+ (R06180, EC 1.1.1.93). Catalysed by tartrate dehydrogenase/decarboxylase / D-malate dehydrogenase: ttuC1, ttuC2.

Modules complete in this genome
* Glyoxylate cycle (M00012)
* Glycine cleavage system (M00621)
